A KEGG organism pathway
Organism: Bacillus sp. FJAT-18017 (Prokaryotes > Bacteria > Bacilli > Bacillus)
The steps and any description are KEGG's general ones. This genome's genes are matched to them by orthology.
Only part of this genome's gene assignments is listed here.

Reaction sequence 1
(1) Nitrate => Nitrite. Nitrite + Acceptor + H2O <=> Nitrate + Reduced acceptor (R00798, EC 1.7.99.-). Catalysed by nitrate reductase (cytochrome), electron transfer subunit: AM500_14470.
(2) Nitrite => Ammonia. Ammonia + 2 H2O + 6 Ferricytochrome c <=> Nitrite + 6 Ferrocytochrome c + 6 H+ (R05712, EC 1.7.2.2). Catalysed by nitrite reductase (cytochrome c-552): AM500_07465; cytochrome c nitrite reductase small subunit: AM500_07460.

This pathway is Nitrogen cycle - Bacillus sp. FJAT-18017.
KEGG pathway bacf01310
Class: Pathway map
